Transporters pathway in an organism or community that the file does not name (part 1 of 3)
Subsystem of model_synecho (BioSystemsUM/biomeneco), a genome-scale metabolic model of an organism or community that the file does not name. It holds 346 reactions and 107 genes.

- Triphosphate [extracellular] <-> Triphosphate [periplasmic]. Triphosphate (extr) <=> Triphosphate (perip), no gene assigned.
- Triphosphate [cytoplasmic] <-> Triphosphate [periplasmic]. 1.0 Triphosphate (cytop) <=> 1.0 Triphosphate (perip), encoded by WP_010873288.1 or WP_228670066.1 or WP_010873517.1.
- H+ [periplasmic] + 2 Triphosphate [cytoplasmic] <-> 2 Triphosphate [periplasmic] + H+ [cytoplasmic]. 2.0 Triphosphate (cytop) + 1.0 H+ (perip) <=> 2.0 Triphosphate (perip) + 1.0 H+ (cytop), encoded by WP_010873843.1.
- Triphosphate [periplasmic] + H+ [periplasmic] -> Triphosphate [cytoplasmic] + H+ [cytoplasmic]. 1.0 Triphosphate (perip) + 1.0 H+ (perip) => 1.0 Triphosphate (cytop) + 1.0 H+ (cytop), encoded by WP_010871604.1.
- H+ [periplasmic] + 2 Triphosphate [cytoplasmic] -> 2 Triphosphate [periplasmic] + H+ [cytoplasmic]. 2.0 Triphosphate (cytop) + 1.0 H+ (perip) => 2.0 Triphosphate (perip) + 1.0 H+ (cytop), encoded by WP_010872424.1.
- Triphosphate [periplasmic] + Sodium cation [periplasmic] -> Sodium cation [cytoplasmic] + Triphosphate [cytoplasmic]. 1.0 Triphosphate (perip) + 1.0 Sodium cation (perip) => 1.0 Sodium cation (cytop) + 1.0 Triphosphate (cytop), encoded by WP_010871604.1.
- Triphosphate [cytoplasmic] -> Triphosphate [periplasmic]. 1.0 Triphosphate (cytop) => 1.0 Triphosphate (perip), encoded by WP_010873585.1.
- Sodium cation [periplasmic] + D-Glutamate [periplasmic] <-> Sodium cation [cytoplasmic] + D-Glutamate [cytoplasmic]. 1.0 D-Glutamate (perip) + 1.0 Sodium cation (perip) <=> 1.0 D-Glutamate (cytop) + 1.0 Sodium cation (cytop), encoded by WP_010871932.1.
- Sodium cation [periplasmic] + H+ [cytoplasmic] <-> Sodium cation [cytoplasmic] + H+ [periplasmic]. 1.0 Sodium cation (perip) + 1.0 H+ (cytop) <=> 1.0 Sodium cation (cytop) + 1.0 H+ (perip), encoded by WP_010873113.1 or WP_010872552.1.
- Sodium cation [periplasmic] + L-Glutamate [periplasmic] <-> Sodium cation [cytoplasmic] + L-Glutamate [cytoplasmic]. 1.0 L-Glutamate (perip) + 1.0 Sodium cation (perip) <=> 1.0 L-Glutamate (cytop) + 1.0 Sodium cation (cytop), encoded by WP_010871932.1.
- 2 Sodium cation [periplasmic] + L-Glutamate [periplasmic] <-> 2 Sodium cation [cytoplasmic] + L-Glutamate [cytoplasmic]. 1.0 L-Glutamate (perip) + 2.0 Sodium cation (perip) <=> 1.0 L-Glutamate (cytop) + 2.0 Sodium cation (cytop), encoded by WP_010871932.1.
- Sodium cation [cytoplasmic] -> Sodium cation [periplasmic]. 1.0 Sodium cation (cytop) => 1.0 Sodium cation (perip), encoded by WP_010873585.1.
- alpha-D-Glucose [periplasmic] + Sodium cation [periplasmic] -> Sodium cation [cytoplasmic] + alpha-D-Glucose [cytoplasmic]. 1.0 alpha-D-Glucose (perip) + 1.0 Sodium cation (perip) => 1.0 Sodium cation (cytop) + 1.0 alpha-D-Glucose (cytop), encoded by WP_010873345.1.
- Sodium cation [periplasmic] + Calcium catium [cytoplasmic] <-> Calcium catium [periplasmic] + Sodium cation [cytoplasmic]. 1.0 Sodium cation (perip) + 1.0 Calcium catium (cytop) <=> 1.0 Sodium cation (cytop) + 1.0 Calcium catium (perip), encoded by WP_010872773.1 or WP_020861429.1.
- Calcium catium [periplasmic] -> Calcium catium [cytoplasmic]. 1.0 Calcium catium (perip) => 1.0 Calcium catium (cytop), encoded by WP_041425965.1.
- Calcium catium [cytoplasmic] + ATP [cytoplasmic] + H2O [cytoplasmic] -> Calcium catium [periplasmic] + ADP [cytoplasmic] + Orthophosphate [cytoplasmic] + H+ [cytoplasmic]. ATP (cytop) + H2O (cytop) + Calcium catium (cytop) => Orthophosphate (cytop) + ADP (cytop) + H+ (cytop) + Calcium catium (perip), encoded by WP_010872526.1 or WP_010873968.1.
- Calcium catium [extracellular] <-> Calcium catium [periplasmic]. Calcium catium (extr) <=> Calcium catium (perip), no gene assigned.
- Calcium catium [periplasmic] + H+ [cytoplasmic] -> Calcium catium [cytoplasmic] + H+ [periplasmic]. 1.0 H+ (cytop) + 1.0 Calcium catium (perip) => 1.0 Calcium catium (cytop) + 1.0 H+ (perip), encoded by WP_010873575.1.
- Calcium catium [cytoplasmic] + H+ [periplasmic] <-> Calcium catium [periplasmic] + H+ [cytoplasmic]. 1.0 Calcium catium (cytop) + 1.0 H+ (perip) <=> 1.0 H+ (cytop) + 1.0 Calcium catium (perip), encoded by WP_010872773.1 or WP_020861429.1.
- Calcium catium [periplasmic] + Manganese(2+) [cytoplasmic] + ATP [cytoplasmic] + H2O [cytoplasmic] -> Manganese(2+) [periplasmic] + ADP [cytoplasmic] + Calcium catium [cytoplasmic] + Orthophosphate [cytoplasmic] + H+ [cytoplasmic]. 1.0 H2O (cytop) + 1.0 Manganese(2+) (cytop) + 1.0 ATP (cytop) + 1.0 Calcium catium (perip) => 1.0 ADP (cytop) + 1.0 Orthophosphate (cytop) + 1.0 Manganese(2+) (perip) + 1.0 Calcium catium (cytop), encoded by WP_010872526.1 or WP_010873968.1 or WP_010872763.1.
- Calcium catium [cytoplasmic] -> Calcium catium [periplasmic]. 1.0 Calcium catium (cytop) => 1.0 Calcium catium (perip), encoded by WP_010873585.1.
- Calcium catium [periplasmic] <-> Calcium catium [cytoplasmic]. 1.0 Calcium catium (perip) <=> 1.0 Calcium catium (cytop), encoded by WP_010873288.1 or WP_010873517.1.
- Calcium catium [cytoplasmic] + H+ [periplasmic] -> Calcium catium [periplasmic] + H+ [cytoplasmic]. 1.0 Calcium catium (cytop) + 1.0 H+ (perip) => 1.0 H+ (cytop) + 1.0 Calcium catium (perip), encoded by WP_010872526.1 or WP_010873968.1 or WP_010872763.1 or WP_010872773.1.
- Calcium catium [periplasmic] + ATP [cytoplasmic] + H2O [cytoplasmic] -> ADP [cytoplasmic] + H+ [periplasmic] + Calcium catium [cytoplasmic] + Orthophosphate [cytoplasmic]. ATP (cytop) + H2O (cytop) + Calcium catium (perip) => Orthophosphate (cytop) + ADP (cytop) + H+ (perip) + Calcium catium (cytop), encoded by WP_010872526.1 or WP_228670067.1 or WP_010873968.1 or WP_010872763.1.
- Calcium catium [cytoplasmic] + ATP [cytoplasmic] + H2O [cytoplasmic] -> Calcium catium [periplasmic] + ADP [cytoplasmic] + Orthophosphate [cytoplasmic] + H+ [cytoplasmic]. 1.0 H2O (cytop) + 1.0 ATP (cytop) + 1.0 Calcium catium (cytop) => 1.0 ADP (cytop) + 1.0 Orthophosphate (cytop) + 1.0 Calcium catium (perip), encoded by WP_010873968.1 or WP_010872763.1.
- Sodium cation [periplasmic] + Calcium catium [cytoplasmic] -> Calcium catium [periplasmic] + Sodium cation [cytoplasmic]. 1.0 Sodium cation (perip) + 1.0 Calcium catium (cytop) => 1.0 Sodium cation (cytop) + 1.0 Calcium catium (perip), encoded by WP_010872773.1.
- Sodium cation [cytoplasmic] <-> Sodium cation [periplasmic]. 1.0 Sodium cation (cytop) <=> 1.0 Sodium cation (perip), encoded by WP_010873288.1 or WP_010873517.1.
- Sulfate [periplasmic] + Sodium cation [periplasmic] -> Sodium cation [cytoplasmic] + Sulfate [cytoplasmic]. 1.0 Sulfate (perip) + 1.0 Sodium cation (perip) => 1.0 Sodium cation (cytop) + 1.0 Sulfate (cytop), encoded by WP_010871604.1.
- Sulfate [cytoplasmic] -> Sulfate [periplasmic]. 1.0 Sulfate (cytop) => 1.0 Sulfate (perip), encoded by WP_010873585.1.
- Sulfate [periplasmic] + H+ [periplasmic] -> H+ [cytoplasmic] + Sulfate [cytoplasmic]. 1.0 Sulfate (perip) + 1.0 H+ (perip) => 1.0 H+ (cytop) + 1.0 Sulfate (cytop), encoded by WP_010873796.1 or WP_010871604.1 or WP_010873740.1 or WP_010872144.1 or WP_010871415.1.
- Sulfate [cytoplasmic] <-> Sulfate [periplasmic]. 1.0 Sulfate (cytop) <=> 1.0 Sulfate (perip), encoded by WP_010873288.1 or WP_228670066.1 or WP_010873517.1.
- Sulfate [periplasmic] + ATP [cytoplasmic] + H2O [cytoplasmic] -> ADP [cytoplasmic] + Orthophosphate [cytoplasmic] + H+ [cytoplasmic] + Sulfate [cytoplasmic]. 1.0 H2O (cytop) + 1.0 Sulfate (perip) + 1.0 ATP (cytop) => 1.0 ADP (cytop) + 1.0 Orthophosphate (cytop) + 1.0 Sulfate (cytop), encoded by WP_010874136.1 and WP_010874135.1 and WP_010874137.1 and WP_010874133.1.
- H+ [periplasmic] + 2 Sulfate [cytoplasmic] <-> 2 Sulfate [periplasmic] + H+ [cytoplasmic]. 2.0 Sulfate (cytop) + 1.0 H+ (perip) <=> 2.0 Sulfate (perip) + 1.0 H+ (cytop), encoded by WP_010873843.1.
- Sulfate [extracellular] <-> Sulfate [periplasmic]. Sulfate (extr) <=> Sulfate (perip), no gene assigned.
- H+ [periplasmic] + 2 Sulfate [cytoplasmic] -> 2 Sulfate [periplasmic] + H+ [cytoplasmic]. 2.0 Sulfate (cytop) + 1.0 H+ (perip) => 2.0 Sulfate (perip) + 1.0 H+ (cytop), encoded by WP_010872424.1.
- ATP [periplasmic] + H2O [periplasmic] + Sulfate [cytoplasmic] -> Sulfate [periplasmic] + ADP [periplasmic] + Orthophosphate [periplasmic] + H+ [cytoplasmic]. 1.0 H2O (perip) + 1.0 Sulfate (cytop) + 1.0 ATP (perip) => 1.0 ADP (perip) + 1.0 Orthophosphate (perip) + 1.0 Sulfate (perip), encoded by WP_010874136.1 and WP_010874135.1 and WP_010874137.1 and WP_010874133.1.
- HCO3- [periplasmic] + Sodium cation [periplasmic] -> Sodium cation [cytoplasmic] + HCO3- [cytoplasmic]. 1.0 HCO3- (perip) + 1.0 Sodium cation (perip) => 1.0 HCO3- (cytop) + 1.0 Sodium cation (cytop), encoded by WP_010871604.1 or WP_010872645.1.
- HCO3- [cytoplasmic] -> HCO3- [periplasmic]. 1.0 HCO3- (cytop) => 1.0 HCO3- (perip), encoded by WP_010873585.1.
- HCO3- [periplasmic] + H+ [periplasmic] -> HCO3- [cytoplasmic] + H+ [cytoplasmic]. 1.0 HCO3- (perip) + 1.0 H+ (perip) => 1.0 HCO3- (cytop) + 1.0 H+ (cytop), encoded by WP_010873796.1 or WP_010871604.1 or WP_010873740.1.
- H+ [periplasmic] + 2 HCO3- [cytoplasmic] <-> 2 HCO3- [periplasmic] + H+ [cytoplasmic]. 2.0 HCO3- (cytop) + 1.0 H+ (perip) <=> 2.0 HCO3- (perip) + 1.0 H+ (cytop), encoded by WP_010873843.1.
- HCO3- [periplasmic] + ATP [cytoplasmic] + H2O [cytoplasmic] -> ADP [cytoplasmic] + Orthophosphate [cytoplasmic] + HCO3- [cytoplasmic] + H+ [cytoplasmic]. 1.0 H2O (cytop) + 1.0 HCO3- (perip) + 1.0 ATP (cytop) => 1.0 HCO3- (cytop) + 1.0 ADP (cytop) + 1.0 Orthophosphate (cytop), encoded by WP_010874030.1 and WP_010874027.1 and WP_010874031.1 and WP_010874028.1.
- HCO3- [cytoplasmic] <-> HCO3- [periplasmic]. 1.0 HCO3- (cytop) <=> 1.0 HCO3- (perip), encoded by WP_010873288.1 or WP_228670066.1 or WP_010872079.1 or WP_010873517.1 or WP_010874029.1.
- HCO3- [periplasmic] + H+ [periplasmic] <-> HCO3- [cytoplasmic] + H+ [cytoplasmic]. 1.0 HCO3- (perip) + 1.0 H+ (perip) <=> 1.0 HCO3- (cytop) + 1.0 H+ (cytop), encoded by WP_010873796.1 or WP_010873740.1.
- H+ [periplasmic] + 2 HCO3- [cytoplasmic] -> 2 HCO3- [periplasmic] + H+ [cytoplasmic]. 2.0 HCO3- (cytop) + 1.0 H+ (perip) => 2.0 HCO3- (perip) + 1.0 H+ (cytop), encoded by WP_010872424.1.
- HCO3- [extracellular] <-> HCO3- [periplasmic]. HCO3- (extr) <=> HCO3- (perip), encoded by WP_010873585.1.
- Selenate [periplasmic] + Sodium cation [periplasmic] -> Sodium cation [cytoplasmic] + Selenate [cytoplasmic]. 1.0 Selenate (perip) + 1.0 Sodium cation (perip) => 1.0 Sodium cation (cytop) + 1.0 Selenate (cytop), encoded by WP_010871604.1.
- Selenate [cytoplasmic] -> Selenate [periplasmic]. 1.0 Selenate (cytop) => 1.0 Selenate (perip), encoded by WP_010873585.1.
- Selenate [extracellular] <-> Selenate [periplasmic]. Selenate (extr) <=> Selenate (perip), no gene assigned.
- Selenate [periplasmic] + H+ [periplasmic] -> Selenate [cytoplasmic] + H+ [cytoplasmic]. 1.0 Selenate (perip) + 1.0 H+ (perip) => 1.0 Selenate (cytop) + 1.0 H+ (cytop), encoded by WP_010871604.1.
- 2 Selenate [cytoplasmic] + H+ [periplasmic] <-> 2 Selenate [periplasmic] + H+ [cytoplasmic]. 2.0 Selenate (cytop) + 1.0 H+ (perip) <=> 2.0 Selenate (perip) + 1.0 H+ (cytop), encoded by WP_010873843.1.
- Selenate [cytoplasmic] <-> Selenate [periplasmic]. 1.0 Selenate (cytop) <=> 1.0 Selenate (perip), encoded by WP_010873288.1 or WP_228670066.1 or WP_010873517.1.
- 2 Selenate [cytoplasmic] + H+ [periplasmic] -> 2 Selenate [periplasmic] + H+ [cytoplasmic]. 2.0 Selenate (cytop) + 1.0 H+ (perip) => 2.0 Selenate (perip) + 1.0 H+ (cytop), encoded by WP_010872424.1.
- Sodium cation [periplasmic] -> Sodium cation [cytoplasmic]. 1.0 Sodium cation (perip) => 1.0 Sodium cation (cytop), encoded by WP_041425965.1.
- Sodium cation [periplasmic] + L-Glutamate [periplasmic] -> Sodium cation [cytoplasmic] + L-Glutamate [cytoplasmic]. 1.0 L-Glutamate (perip) + 1.0 Sodium cation (perip) => 1.0 L-Glutamate (cytop) + 1.0 Sodium cation (cytop), encoded by WP_010873855.1 or WP_010871932.1.
- Sodium cation [periplasmic] + Hydrochloric acid [periplasmic] -> Sodium cation [cytoplasmic] + Hydrochloric acid [cytoplasmic]. 1.0 Sodium cation (perip) + 1.0 Hydrochloric acid (perip) => 1.0 Sodium cation (cytop) + 1.0 Hydrochloric acid (cytop), encoded by WP_010871604.1.
- Hydrochloric acid [cytoplasmic] -> Hydrochloric acid [periplasmic]. 1.0 Hydrochloric acid (cytop) => 1.0 Hydrochloric acid (perip), encoded by WP_010873585.1.
- H+ [periplasmic] + Hydrochloric acid [periplasmic] -> Hydrochloric acid [cytoplasmic] + H+ [cytoplasmic]. 1.0 Hydrochloric acid (perip) + 1.0 H+ (perip) => 1.0 Hydrochloric acid (cytop) + 1.0 H+ (cytop), encoded by WP_010871604.1.
- H+ [periplasmic] + 2 Hydrochloric acid [cytoplasmic] <-> 2 Hydrochloric acid [periplasmic] + H+ [cytoplasmic]. 2.0 Hydrochloric acid (cytop) + 1.0 H+ (perip) <=> 1.0 H+ (cytop) + 2.0 Hydrochloric acid (perip), encoded by WP_010873202.1 or WP_010873843.1.
- Hydrochloric acid [extracellular] <-> Hydrochloric acid [periplasmic]. Hydrochloric acid (extr) <=> Hydrochloric acid (perip), encoded by WP_010873585.1.
- Hydrochloric acid [cytoplasmic] <-> Hydrochloric acid [periplasmic]. 1.0 Hydrochloric acid (cytop) <=> 1.0 Hydrochloric acid (perip), encoded by WP_010873288.1 or WP_228670066.1 or WP_010873863.1 or WP_010873517.1.
- 2 Hydrochloric acid [periplasmic] + H+ [cytoplasmic] -> H+ [periplasmic] + 2 Hydrochloric acid [cytoplasmic]. 1.0 H+ (cytop) + 2.0 Hydrochloric acid (perip) => 2.0 Hydrochloric acid (cytop) + 1.0 H+ (perip), encoded by WP_010872424.1.
- H+ [periplasmic] + 2 Hydrochloric acid [cytoplasmic] -> 2 Hydrochloric acid [periplasmic] + H+ [cytoplasmic]. 2.0 Hydrochloric acid (cytop) + 1.0 H+ (perip) => 1.0 H+ (cytop) + 2.0 Hydrochloric acid (perip), encoded by WP_010872424.1.
- Hydrogen sulfide [periplasmic] + Sodium cation [periplasmic] -> Sodium cation [cytoplasmic] + Hydrogen sulfide [cytoplasmic]. 1.0 Sodium cation (perip) + 1.0 Hydrogen sulfide (perip) => 1.0 Sodium cation (cytop) + 1.0 Hydrogen sulfide (cytop), encoded by WP_010871604.1.
- H+ [periplasmic] + 2 Hydrogen sulfide [cytoplasmic] <-> 2 Hydrogen sulfide [periplasmic] + H+ [cytoplasmic]. 2.0 Hydrogen sulfide (cytop) + 1.0 H+ (perip) <=> 2.0 Hydrogen sulfide (perip) + 1.0 H+ (cytop), encoded by WP_010873843.1.
- Hydrogen sulfide [periplasmic] + H+ [periplasmic] -> H+ [cytoplasmic] + Hydrogen sulfide [cytoplasmic]. 1.0 Hydrogen sulfide (perip) + 1.0 H+ (perip) => 1.0 Hydrogen sulfide (cytop) + 1.0 H+ (cytop), encoded by WP_010871604.1.
- Hydrogen sulfide [cytoplasmic] <-> Hydrogen sulfide [periplasmic]. 1.0 Hydrogen sulfide (cytop) <=> 1.0 Hydrogen sulfide (perip), encoded by WP_010873288.1 or WP_228670066.1 or WP_010873517.1.
- Hydrogen sulfide [extracellular] <-> Hydrogen sulfide [periplasmic]. Hydrogen sulfide (extr) <=> Hydrogen sulfide (perip), no gene assigned.
- Hydrogen sulfide [extracellular] <-> Hydrogen sulfide [periplasmic]. 3',5'-Cyclic AMP (extr) <=> 3',5'-Cyclic AMP (perip), no gene assigned.
- Hydrogen sulfide [cytoplasmic] -> Hydrogen sulfide [periplasmic]. 1.0 Hydrogen sulfide (cytop) => 1.0 Hydrogen sulfide (perip), encoded by WP_010873585.1.
- H+ [periplasmic] + 2 Hydrogen sulfide [cytoplasmic] -> 2 Hydrogen sulfide [periplasmic] + H+ [cytoplasmic]. 2.0 Hydrogen sulfide (cytop) + 1.0 H+ (perip) => 2.0 Hydrogen sulfide (perip) + 1.0 H+ (cytop), encoded by WP_010872424.1.
- Potassium catium [cytoplasmic] + Sodium cation [periplasmic] + ATP [cytoplasmic] + H2O [cytoplasmic] -> Sodium cation [cytoplasmic] + Potassium catium [periplasmic] + ADP [cytoplasmic] + Orthophosphate [cytoplasmic] + H+ [cytoplasmic]. 1.0 H2O (cytop) + 1.0 Potassium catium (cytop) + 1.0 Sodium cation (perip) + 1.0 ATP (cytop) => 1.0 Sodium cation (cytop) + 1.0 Potassium catium (perip) + 1.0 ADP (cytop) + 1.0 Orthophosphate (cytop), encoded by WP_228670067.1.
- Potassium catium [periplasmic] + Manganese(2+) [cytoplasmic] + H+ [periplasmic] -> Manganese(2+) [periplasmic] + Potassium catium [cytoplasmic] + H+ [cytoplasmic]. 1.0 Manganese(2+) (cytop) + 1.0 Potassium catium (perip) + 1.0 H+ (perip) => 1.0 Potassium catium (cytop) + 1.0 H+ (cytop) + 1.0 Manganese(2+) (perip), encoded by WP_010872769.1.
- Potassium catium [cytoplasmic] -> Potassium catium [periplasmic]. 1.0 Potassium catium (cytop) => 1.0 Potassium catium (perip), encoded by WP_010871787.1 or WP_010873585.1.
- Potassium catium [periplasmic] -> Potassium catium [cytoplasmic]. 1.0 Potassium catium (perip) => 1.0 Potassium catium (cytop), encoded by WP_041425965.1 or WP_010871787.1 or WP_010873126.1 or WP_010872480.1 or WP_223211294.1 or WP_011153615.1.
- Potassium catium [cytoplasmic] + ATP [cytoplasmic] + H2O [cytoplasmic] + Magnesium cation [periplasmic] -> Potassium catium [periplasmic] + ADP [cytoplasmic] + Orthophosphate [cytoplasmic] + Magnesium cation [cytoplasmic] + H+ [cytoplasmic]. 1.0 H2O (cytop) + 1.0 Potassium catium (cytop) + 1.0 ATP (cytop) + 1.0 Magnesium cation (perip) => 1.0 Potassium catium (perip) + 1.0 Magnesium cation (cytop) + 1.0 ADP (cytop) + 1.0 Orthophosphate (cytop), encoded by WP_010872526.1.
- Potassium catium [periplasmic] + H+ [periplasmic] -> Potassium catium [cytoplasmic] + H+ [cytoplasmic]. 1.0 Potassium catium (perip) + 1.0 H+ (perip) => 1.0 Potassium catium (cytop) + 1.0 H+ (cytop), encoded by WP_010872641.1 and WP_010872640.1 and WP_010874070.1.
- Potassium catium [cytoplasmic] <-> Potassium catium [periplasmic]. 1.0 Potassium catium (cytop) <=> 1.0 Potassium catium (perip), encoded by WP_010873288.1 or WP_010873517.1 or WP_011153615.1.
- Potassium catium [extracellular] <-> Potassium catium [periplasmic]. Potassium catium (extr) <=> Potassium catium (perip), no gene assigned.
- Magnesium cation [cytoplasmic] -> Magnesium cation [periplasmic]. 1.0 Magnesium cation (cytop) => 1.0 Magnesium cation (perip), encoded by WP_010873585.1 or WP_010873130.1.
- Magnesium cation [cytoplasmic] <-> Magnesium cation [periplasmic]. 1.0 Magnesium cation (cytop) <=> 1.0 Magnesium cation (perip), encoded by WP_010873288.1 or WP_010873517.1.
- Magnesium cation [extracellular] <-> Magnesium cation [periplasmic]. Magnesium cation (extr) <=> Magnesium cation (perip), no gene assigned.
- Magnesium cation [periplasmic] -> Magnesium cation [cytoplasmic]. 1.0 Magnesium cation (perip) => 1.0 Magnesium cation (cytop), encoded by WP_010872029.1 or WP_010873969.1 or WP_041425965.1 or WP_010874052.1.
- Manganese(2+) [cytoplasmic] <-> Manganese(2+) [periplasmic]. 1.0 Manganese(2+) (cytop) <=> 1.0 Manganese(2+) (perip), encoded by WP_010873288.1 or WP_010873517.1.
- Manganese(2+) [periplasmic] + ATP [cytoplasmic] + H2O [cytoplasmic] -> ADP [cytoplasmic] + Manganese(2+) [cytoplasmic] + Orthophosphate [cytoplasmic] + H+ [cytoplasmic]. 1.0 H2O (cytop) + 1.0 ATP (cytop) + 1.0 Manganese(2+) (perip) => 1.0 Manganese(2+) (cytop) + 1.0 ADP (cytop) + 1.0 Orthophosphate (cytop), encoded by WP_010872546.1 and WP_010872545.1 and WP_010872544.1.
- Manganese(2+) [cytoplasmic] -> Manganese(2+) [periplasmic]. 1.0 Manganese(2+) (cytop) => 1.0 Manganese(2+) (perip), encoded by WP_010873585.1.
- Manganese(2+) [extracellular] <-> Manganese(2+) [periplasmic]. Manganese(2+) (extr) <=> Manganese(2+) (perip), no gene assigned.
- Manganese(2+) [periplasmic] -> Manganese(2+) [cytoplasmic]. 1.0 Manganese(2+) (perip) => 1.0 Manganese(2+) (cytop), encoded by WP_041425965.1.
- ATP [periplasmic] + H2O [periplasmic] + Manganese(2+) [cytoplasmic] -> Manganese(2+) [periplasmic] + ADP [periplasmic] + Orthophosphate [periplasmic] + H+ [cytoplasmic]. 1.0 H2O (perip) + 1.0 ATP (perip) + 1.0 Manganese(2+) (cytop) => 1.0 Manganese(2+) (perip) + 1.0 ADP (perip) + 1.0 Orthophosphate (perip), encoded by WP_010872546.1 and WP_010872545.1 and WP_010872544.1.
- Manganese(2+) [periplasmic] + Calcium catium [cytoplasmic] + ATP [cytoplasmic] + H2O [cytoplasmic] -> Calcium catium [periplasmic] + ADP [cytoplasmic] + Manganese(2+) [cytoplasmic] + Orthophosphate [cytoplasmic] + H+ [cytoplasmic]. 1.0 H2O (cytop) + 1.0 ATP (cytop) + 1.0 Manganese(2+) (perip) + 1.0 Calcium catium (cytop) => 1.0 Manganese(2+) (cytop) + 1.0 ADP (cytop) + 1.0 Orthophosphate (cytop) + 1.0 Calcium catium (perip), encoded by WP_010872526.1 or WP_010873968.1 or WP_010872763.1.
- Manganese(2+) [cytoplasmic] + H+ [periplasmic] -> Manganese(2+) [periplasmic] + H+ [cytoplasmic]. 1.0 Manganese(2+) (cytop) + 1.0 H+ (perip) => 1.0 H+ (cytop) + 1.0 Manganese(2+) (perip), encoded by WP_010872526.1 or WP_010873968.1 or WP_010872763.1 or WP_010872769.1.
- Manganese(2+) [cytoplasmic] + ATP [cytoplasmic] + H2O [cytoplasmic] -> Manganese(2+) [periplasmic] + ADP [cytoplasmic] + Orthophosphate [cytoplasmic] + H+ [cytoplasmic]. 1.0 H2O (cytop) + 1.0 Manganese(2+) (cytop) + 1.0 ATP (cytop) => 1.0 ADP (cytop) + 1.0 Orthophosphate (cytop) + 1.0 Manganese(2+) (perip), encoded by WP_010872763.1.
- Sodium cation [periplasmic] + ATP [cytoplasmic] + H2O [cytoplasmic] -> Sodium cation [cytoplasmic] + ADP [cytoplasmic] + H+ [periplasmic] + Orthophosphate [cytoplasmic]. ATP (cytop) + H2O (cytop) + Sodium cation (perip) => Orthophosphate (cytop) + ADP (cytop) + Sodium cation (cytop) + H+ (perip), encoded by WP_010872526.1 or WP_010873968.1 or WP_010872763.1.
- Sodium cation [periplasmic] + Diphosphate [periplasmic] -> Sodium cation [cytoplasmic] + Diphosphate [cytoplasmic]. 1.0 Diphosphate (perip) + 1.0 Sodium cation (perip) => 1.0 Diphosphate (cytop) + 1.0 Sodium cation (cytop), encoded by WP_010871604.1.
- Sodium cation [periplasmic] + Superoxide [periplasmic] -> Sodium cation [cytoplasmic] + Superoxide [cytoplasmic]. 1.0 Sodium cation (perip) + 1.0 Superoxide (perip) => 1.0 Sodium cation (cytop) + 1.0 Superoxide (cytop), encoded by WP_010871604.1.
- H+ [periplasmic] + 2 Superoxide [cytoplasmic] <-> 2 Superoxide [periplasmic] + H+ [cytoplasmic]. 2.0 Superoxide (cytop) + 1.0 H+ (perip) <=> 1.0 H+ (cytop) + 2.0 Superoxide (perip), encoded by WP_010873843.1.
- Superoxide [extracellular] <-> Superoxide [periplasmic]. Superoxide (extr) <=> Superoxide (perip), no gene assigned.
- H+ [periplasmic] + Superoxide [periplasmic] -> Superoxide [cytoplasmic] + H+ [cytoplasmic]. 1.0 H+ (perip) + 1.0 Superoxide (perip) => 1.0 H+ (cytop) + 1.0 Superoxide (cytop), encoded by WP_010871604.1.
- H+ [periplasmic] + 2 Superoxide [cytoplasmic] -> 2 Superoxide [periplasmic] + H+ [cytoplasmic]. 2.0 Superoxide (cytop) + 1.0 H+ (perip) => 1.0 H+ (cytop) + 2.0 Superoxide (perip), encoded by WP_010872424.1.
- Superoxide [cytoplasmic] <-> Superoxide [periplasmic]. 1.0 Superoxide (cytop) <=> 1.0 Superoxide (perip), encoded by WP_010873288.1 or WP_228670066.1 or WP_010873517.1.
- Superoxide [cytoplasmic] -> Superoxide [periplasmic]. 1.0 Superoxide (cytop) => 1.0 Superoxide (perip), encoded by WP_010873585.1.
- Molybdate [periplasmic] + Sodium cation [periplasmic] -> Sodium cation [cytoplasmic] + Molybdate [cytoplasmic]. 1.0 Molybdate (perip) + 1.0 Sodium cation (perip) => 1.0 Sodium cation (cytop) + 1.0 Molybdate (cytop), encoded by WP_010871604.1.
- 2 Molybdate [cytoplasmic] + H+ [periplasmic] -> 2 Molybdate [periplasmic] + H+ [cytoplasmic]. 2.0 Molybdate (cytop) + 1.0 H+ (perip) => 2.0 Molybdate (perip) + 1.0 H+ (cytop), encoded by WP_010872424.1.
- Molybdate [periplasmic] + H+ [periplasmic] -> Molybdate [cytoplasmic] + H+ [cytoplasmic]. 1.0 Molybdate (perip) + 1.0 H+ (perip) => 1.0 Molybdate (cytop) + 1.0 H+ (cytop), encoded by WP_010871604.1.
- Molybdate [cytoplasmic] -> Molybdate [periplasmic]. 1.0 Molybdate (cytop) => 1.0 Molybdate (perip), encoded by WP_010873585.1.
- Molybdate [extracellular] <-> Molybdate [periplasmic]. Molybdate (extr) <=> Molybdate (perip), no gene assigned.
- Molybdate [cytoplasmic] <-> Molybdate [periplasmic]. 1.0 Molybdate (cytop) <=> 1.0 Molybdate (perip), encoded by WP_010873288.1 or WP_228670066.1 or WP_010873517.1.
- 2 Molybdate [cytoplasmic] + H+ [periplasmic] <-> 2 Molybdate [periplasmic] + H+ [cytoplasmic]. 2.0 Molybdate (cytop) + 1.0 H+ (perip) <=> 2.0 Molybdate (perip) + 1.0 H+ (cytop), encoded by WP_010873843.1.
- D-Fructose [periplasmic] + Sodium cation [periplasmic] -> Sodium cation [cytoplasmic] + D-Fructose [cytoplasmic]. 1.0 D-Fructose (perip) + 1.0 Sodium cation (perip) => 1.0 Sodium cation (cytop) + 1.0 D-Fructose (cytop), encoded by WP_010873345.1.
- Nitrite [periplasmic] + Sodium cation [periplasmic] -> Sodium cation [cytoplasmic] + Nitrite [cytoplasmic]. 1.0 Nitrite (perip) + 1.0 Sodium cation (perip) => 1.0 Nitrite (cytop) + 1.0 Sodium cation (cytop), encoded by WP_010871604.1.
- Nitrite [cytoplasmic] -> Nitrite [periplasmic]. 1.0 Nitrite (cytop) => 1.0 Nitrite (perip), encoded by WP_010873585.1.
- Nitrite [extracellular] <-> Nitrite [periplasmic]. Nitrite (extr) <=> Nitrite (perip), no gene assigned.
- Nitrite [periplasmic] + ATP [cytoplasmic] + H2O [cytoplasmic] -> ADP [cytoplasmic] + Orthophosphate [cytoplasmic] + H+ [cytoplasmic] + Nitrite [cytoplasmic]. 1.0 H2O (cytop) + 1.0 Nitrite (perip) + 1.0 ATP (cytop) => 1.0 Nitrite (cytop) + 1.0 ADP (cytop) + 1.0 Orthophosphate (cytop), encoded by (WP_010872121.1 and WP_010872120.1 and WP_010874031.1 and WP_010872122.1) or (WP_010872121.1 and WP_010874031.1 and WP_010872122.1).
- Nitrite [cytoplasmic] <-> Nitrite [periplasmic]. 1.0 Nitrite (cytop) <=> 1.0 Nitrite (perip), encoded by WP_010873288.1 or WP_228670066.1 or WP_010873517.1.
- Nitrite [periplasmic] + H+ [periplasmic] -> H+ [cytoplasmic] + Nitrite [cytoplasmic]. 1.0 Nitrite (perip) + 1.0 H+ (perip) => 1.0 Nitrite (cytop) + 1.0 H+ (cytop), encoded by WP_010871604.1.
- H+ [periplasmic] + 2 Nitrite [cytoplasmic] <-> 2 Nitrite [periplasmic] + H+ [cytoplasmic]. 2.0 Nitrite (cytop) + 1.0 H+ (perip) <=> 2.0 Nitrite (perip) + 1.0 H+ (cytop), encoded by WP_010873843.1.
- H+ [periplasmic] + 2 Nitrite [cytoplasmic] -> 2 Nitrite [periplasmic] + H+ [cytoplasmic]. 2.0 Nitrite (cytop) + 1.0 H+ (perip) => 2.0 Nitrite (perip) + 1.0 H+ (cytop), encoded by WP_010872424.1.
- Selenite [periplasmic] + Sodium cation [periplasmic] -> Sodium cation [cytoplasmic] + Selenite [cytoplasmic]. 1.0 Selenite (perip) + 1.0 Sodium cation (perip) => 1.0 Sodium cation (cytop) + 1.0 Selenite (cytop), encoded by WP_010871604.1.
- 2 Selenite [cytoplasmic] + H+ [periplasmic] <-> 2 Selenite [periplasmic] + H+ [cytoplasmic]. 2.0 Selenite (cytop) + 1.0 H+ (perip) <=> 2.0 Selenite (perip) + 1.0 H+ (cytop), encoded by WP_010873843.1.
- Selenite [cytoplasmic] <-> Selenite [periplasmic]. 1.0 Selenite (cytop) <=> 1.0 Selenite (perip), encoded by WP_010873288.1 or WP_228670066.1 or WP_010873517.1.
- Selenite [extracellular] <-> Selenite [periplasmic]. Selenite (extr) <=> Selenite (perip), encoded by WP_010873585.1.
- Selenite [periplasmic] + H+ [periplasmic] -> Selenite [cytoplasmic] + H+ [cytoplasmic]. 1.0 Selenite (perip) + 1.0 H+ (perip) => 1.0 H+ (cytop) + 1.0 Selenite (cytop), encoded by WP_010871604.1.
- Selenite [cytoplasmic] -> Selenite [periplasmic]. 1.0 Selenite (cytop) => 1.0 Selenite (perip), encoded by WP_010873585.1.
- 2 Selenite [cytoplasmic] + H+ [periplasmic] -> 2 Selenite [periplasmic] + H+ [cytoplasmic]. 2.0 Selenite (cytop) + 1.0 H+ (perip) => 2.0 Selenite (perip) + 1.0 H+ (cytop), encoded by WP_010872424.1.
- Sodium cation [periplasmic] + D-Glutamate [periplasmic] -> Sodium cation [cytoplasmic] + D-Glutamate [cytoplasmic]. 1.0 D-Glutamate (perip) + 1.0 Sodium cation (perip) => 1.0 D-Glutamate (cytop) + 1.0 Sodium cation (cytop), encoded by WP_010873855.1 or WP_010871932.1.
- Orthophosphate [periplasmic] + Sodium cation [periplasmic] -> Sodium cation [cytoplasmic] + Orthophosphate [cytoplasmic]. 1.0 Sodium cation (perip) + 1.0 Orthophosphate (perip) => 1.0 Sodium cation (cytop) + 1.0 Orthophosphate (cytop), encoded by WP_010871604.1.
- Nitrate [periplasmic] + Sodium cation [periplasmic] -> Sodium cation [cytoplasmic] + Nitrate [cytoplasmic]. 1.0 Nitrate (perip) + 1.0 Sodium cation (perip) => 1.0 Nitrate (cytop) + 1.0 Sodium cation (cytop), encoded by WP_010871604.1.
- Nitrate [cytoplasmic] <-> Nitrate [periplasmic]. 1.0 Nitrate (cytop) <=> 1.0 Nitrate (perip), encoded by WP_010873288.1 or WP_228670066.1 or WP_010873517.1.
- Nitrate [periplasmic] + H+ [periplasmic] -> Nitrate [cytoplasmic] + H+ [cytoplasmic]. 1.0 Nitrate (perip) + 1.0 H+ (perip) => 1.0 Nitrate (cytop) + 1.0 H+ (cytop), encoded by WP_010871604.1.
- 2 Nitrate [cytoplasmic] + H+ [periplasmic] <-> 2 Nitrate [periplasmic] + H+ [cytoplasmic]. 2.0 Nitrate (cytop) + 1.0 H+ (perip) <=> 2.0 Nitrate (perip) + 1.0 H+ (cytop), encoded by WP_010873843.1.
- Nitrate [extracellular] <-> Nitrate [periplasmic]. Nitrate (extr) <=> Nitrate (perip), no gene assigned.
- Nitrate [periplasmic] + ATP [cytoplasmic] + H2O [cytoplasmic] -> ADP [cytoplasmic] + Nitrate [cytoplasmic] + Orthophosphate [cytoplasmic] + H+ [cytoplasmic]. 1.0 H2O (cytop) + 1.0 Nitrate (perip) + 1.0 ATP (cytop) => 1.0 Nitrate (cytop) + 1.0 ADP (cytop) + 1.0 Orthophosphate (cytop), encoded by WP_010872121.1 and WP_010872120.1 and WP_010874031.1 and WP_010872122.1.
- 2 Nitrate [cytoplasmic] + H+ [periplasmic] -> 2 Nitrate [periplasmic] + H+ [cytoplasmic]. 2.0 Nitrate (cytop) + 1.0 H+ (perip) => 2.0 Nitrate (perip) + 1.0 H+ (cytop), encoded by WP_010872424.1.
- Nitrate [cytoplasmic] -> Nitrate [periplasmic]. 1.0 Nitrate (cytop) => 1.0 Nitrate (perip), encoded by WP_010873585.1.
- Sodium cation [periplasmic] + beta-D-Glucose [periplasmic] -> beta-D-Glucose [cytoplasmic] + Sodium cation [cytoplasmic]. 1.0 Sodium cation (perip) + 1.0 beta-D-Glucose (perip) => 1.0 Sodium cation (cytop) + 1.0 beta-D-Glucose (cytop), encoded by WP_010873345.1.